Pentose phosphate pathway in an organism or community that the file does not name
Subsystem of Complete_Halomonas (EnuhBlaise/Halomonas-elongata-Genome-Scale-Model), a genome-scale metabolic model of an organism or community that the file does not name. It holds 11 reactions and 15 genes.
The model file names no subsystems; reactions are grouped by the subsystem or pathway that their identifiers have in BiGG, VMH, KEGG or MetaCyc, so a group may be only a fragment of its pathway.

1. Glucose 6-phosphate dehydrogenase (G6PDH2r), EC 1.1.1.49
   D-Glucose 6-phosphate + NADP+ <=> 6-phospho-D-glucono-1,5-lactone + H+ + NADPH  (cytosol)
   Genes: fig_6666666_879901_peg_2703

2. 6-phosphogluconolactonase (PGL), EC 3.1.1.31
   6-phospho-D-glucono-1,5-lactone + H2O => 6-Phospho-D-gluconate + H+  (cytosol)
   Genes: fig_6666666_879901_peg_2704

3. 6-phosphogluconate dehydratase (EDD), EC 4.2.1.12
   6-Phospho-D-gluconate => 2-Dehydro-3-deoxy-D-gluconate 6-phosphate + H2O  (cytosol)
   Genes: fig_6666666_879901_peg_2709

4. 2-dehydro-3-deoxy-phosphogluconate aldolase (EDA), EC 4.1.2.55
   2-Dehydro-3-deoxy-D-gluconate 6-phosphate => Glyceraldehyde 3-phosphate + Pyruvate  (cytosol)
   Genes: fig_6666666_879901_peg_2705

5. Transaldolase (TALA), EC 2.2.1.2
   Glyceraldehyde 3-phosphate + Sedoheptulose 7-phosphate <=> D-Erythrose 4-phosphate + D-Fructose 6-phosphate  (cytosol)
   Genes: fig_6666666_879901_peg_1803 or fig_6666666_879901_peg_1843 or fig_6666666_879901_peg_2957

6. Transketolase (TKT2), EC 2.2.1.1
   D-Erythrose 4-phosphate + D-Xylulose 5-phosphate <=> D-Fructose 6-phosphate + Glyceraldehyde 3-phosphate  (cytosol)
   Genes: fig_6666666_879901_peg_2892 or fig_6666666_879901_peg_3612 or fig_6666666_879901_peg_7 or (fig_6666666_879901_peg_7 and fig_6666666_879901_peg_8)

7. Transketolase (TKT1), EC 2.2.1.1
   Alpha-D-Ribose 5-phosphate + D-Xylulose 5-phosphate <=> Glyceraldehyde 3-phosphate + Sedoheptulose 7-phosphate  (cytosol)
   Genes: fig_6666666_879901_peg_2892 or fig_6666666_879901_peg_3612 or fig_6666666_879901_peg_7 or (fig_6666666_879901_peg_7 and fig_6666666_879901_peg_8)

8. Glucose 6 phosphate isomerase (G6PI), EC 5.3.1.9
   D-Glucose 6-phosphate <=> Beta D glucose 6 phosphate  (cytosol)
   Genes: fig_6666666_879901_peg_3069

9. Beta-D-Glucose-6-phosphate NADP+ 1-oxoreductase (G6PBDH), EC 1.1.1.49
   NADP+ + Beta D glucose 6 phosphate => 6-phospho-D-glucono-1,5-lactone + H+ + NADPH  (cytosol)
   Genes: fig_6666666_879901_peg_2703

10. Ribose-5-phosphate isomerase (RPI), EC 5.3.1.6
   Alpha-D-Ribose 5-phosphate <=> D-Ribulose 5-phosphate  (cytosol)
   Genes: fig_6666666_879901_peg_2954 or fig_6666666_879901_peg_731

11. Ribulose 5-phosphate 3-epimerase (RPE), EC 5.1.3.1
   D-Ribulose 5-phosphate <=> D-Xylulose 5-phosphate  (cytosol)
   Genes: fig_6666666_879901_peg_516

Genes: fig_6666666_879901_peg_2705, fig_6666666_879901_peg_2709, fig_6666666_879901_peg_2703, fig_6666666_879901_peg_3069, fig_6666666_879901_peg_2704, fig_6666666_879901_peg_516, fig_6666666_879901_peg_2954, fig_6666666_879901_peg_731, fig_6666666_879901_peg_1803, fig_6666666_879901_peg_1843, fig_6666666_879901_peg_2957, fig_6666666_879901_peg_2892, fig_6666666_879901_peg_3612, fig_6666666_879901_peg_7, fig_6666666_879901_peg_8